# Microbial metabolism in diverse environments - Luteimonas yindakuii (part 1 of 2)
KEGG pathway lus01120
Organism: Luteimonas yindakuii (Prokaryotes > Bacteria > other Gammaproteobacteria > Luteimonas)
Derived from the reference map by orthology, which does not show that the pathway is active here.
Class: Pathway map

Pentose phosphate pathway (Pentose phosphate cycle) (module M00004, complete in this genome)
(1) beta-D-Glucose 6-phosphate <=> D-Glucono-1,5-lactone 6-phosphate. beta-D-Glucose 6-phosphate + NADP+ <=> D-Glucono-1,5-lactone 6-phosphate + NADPH + H+ (R02736, EC 1.1.1.363, 1.1.1.49). Catalysed by glucose-6-phosphate 1-dehydrogenase: zwf (E5843_08895). Alternatively: beta-D-Glucose 6-phosphate + NAD+ <=> D-Glucono-1,5-lactone 6-phosphate + NADH + H+ (R10907, EC 1.1.1.363). Catalysed by glucose-6-phosphate 1-dehydrogenase: zwf.
(2) D-Glucono-1,5-lactone 6-phosphate <=> 6-Phospho-D-gluconate. D-Glucono-1,5-lactone 6-phosphate + H2O <=> 6-Phospho-D-gluconate (R02035, EC 3.1.1.31). Catalysed by 6-phosphogluconolactonase: pgl (E5843_08905).
(3) 6-Phospho-D-gluconate <=> D-Ribulose 5-phosphate. 6-Phospho-D-gluconate + NADP+ <=> D-Ribulose 5-phosphate + CO2 + NADPH + H+ (R01528, EC 1.1.1.44). Catalysed by 6-phosphogluconate dehydrogenase: gnd (E5843_00015). Alternatively: 6-Phospho-D-gluconate + NAD+ <=> D-Ribulose 5-phosphate + CO2 + NADH + H+ (R10221, EC 1.1.1.343). Catalysed by 6-phosphogluconate dehydrogenase: gnd.
(4) D-Ribulose 5-phosphate <=> D-Xylulose 5-phosphate (R01529, EC 5.1.3.1). Catalysed by ribulose-phosphate 3-epimerase: E5843_03325.
(5) From the product of step 3: D-Ribulose 5-phosphate <=> D-Ribose 5-phosphate. D-Ribose 5-phosphate <=> D-Ribulose 5-phosphate (R01056, EC 5.3.1.6). Catalysed by ribose 5-phosphate isomerase A: rpiA (E5843_03915).
(6) D-Ribose 5-phosphate + D-Xylulose 5-phosphate <=> Sedoheptulose 7-phosphate + D-Glyceraldehyde 3-phosphate. Sedoheptulose 7-phosphate + D-Glyceraldehyde 3-phosphate <=> D-Ribose 5-phosphate + D-Xylulose 5-phosphate (R01641, EC 2.2.1.1). Catalysed by transketolase: tkt (E5843_04110).
(7) Sedoheptulose 7-phosphate + D-Glyceraldehyde 3-phosphate <=> D-Erythrose 4-phosphate + D-Fructose 6-phosphate (R08575, EC 2.2.1.2). Catalysed by transaldolase: E5843_13560.
(8) D-Erythrose 4-phosphate + D-Xylulose 5-phosphate <=> D-Fructose 6-phosphate + D-Glyceraldehyde 3-phosphate. D-Fructose 6-phosphate + D-Glyceraldehyde 3-phosphate <=> D-Erythrose 4-phosphate + D-Xylulose 5-phosphate (R01067, EC 2.2.1.1). Catalysed by transketolase: tkt.
(9) D-Fructose 6-phosphate <=> alpha-D-Glucose 6-phosphate. alpha-D-Glucose 6-phosphate <=> D-Fructose 6-phosphate (R13199, EC 5.3.1.9). Catalysed by glucose-6-phosphate isomerase: E5843_09590.
(10) alpha-D-Glucose 6-phosphate <=> beta-D-Glucose 6-phosphate (R02739, EC 5.1.3.15, 5.3.1.9). Catalysed by glucose-6-phosphate 1-epimerase: E5843_00865; glucose-6-phosphate isomerase: E5843_09590.

Methylcitrate cycle (module M00982, complete in this genome)
(1) Oxaloacetate + Propanoyl-CoA <=> 2-Methylcitrate. 2-Methylcitrate + CoA <=> Propanoyl-CoA + Oxaloacetate + H2O (R00931, EC 2.3.3.5). Catalysed by 2-methylcitrate synthase: prpC (E5843_11235).
(2) 2-Methylcitrate <=> 2-Methyl-trans-aconitate. 2-Methylcitrate <=> 2-Methyl-trans-aconitate + H2O (R11263, EC 4.2.1.117). Catalysed by 2-methylcitrate dehydratase (2-methyl-trans-aconitate forming): acnD (E5843_02740).
(3) 2-Methyl-trans-aconitate <=> (Z)-But-2-ene-1,2,3-tricarboxylate (R11264, EC 5.3.3.-). Catalysed by 2-methylaconitate isomerase: prpF (E5843_02750).
(4) (Z)-But-2-ene-1,2,3-tricarboxylate <=> (2S,3R)-3-Hydroxybutane-1,2,3-tricarboxylate. (2S,3R)-3-Hydroxybutane-1,2,3-tricarboxylate <=> (Z)-But-2-ene-1,2,3-tricarboxylate + H2O (R04425, EC 4.2.1.99). Catalysed by aconitate hydratase 2 / 2-methylisocitrate dehydratase: acnB (E5843_08020); aconitate hydratase A / 2-methylisocitrate dehydratase: acnA (E5843_08035).
(5) (2S,3R)-3-Hydroxybutane-1,2,3-tricarboxylate <=> Succinate. (2S,3R)-3-Hydroxybutane-1,2,3-tricarboxylate <=> Pyruvate + Succinate (R00409, EC 4.1.3.30). Catalysed by methylisocitrate lyase: prpB (E5843_11240).
(6) Succinate <=> Fumarate. Quinone + Succinate <=> Hydroquinone + Fumarate (R02164, EC 1.3.5.1). Catalysed by succinate dehydrogenase flavoprotein subunit: E5843_10175; succinate dehydrogenase iron-sulfur subunit: E5843_10170; succinate dehydrogenase cytochrome b subunit: sdhC (E5843_10185); succinate dehydrogenase membrane anchor subunit: sdhD (E5843_10180).
(7) Fumarate <=> (S)-Malate. (S)-Malate <=> Fumarate + H2O (R01082, EC 4.2.1.2). Catalysed by fumarate hydratase, class I: E5843_08885; fumarate hydratase, class II: E5843_08385.
(8) (S)-Malate <=> Oxaloacetate. (S)-Malate + NAD+ <=> Oxaloacetate + NADH + H+ (R00342, EC 1.1.1.37). Catalysed by malate dehydrogenase: E5843_11255.

Entner-Doudoroff pathway, glucose-6P => glyceraldehyde-3P + pyruvate (module M00008, complete in this genome)
(1) beta-D-Glucose 6-phosphate <=> D-Glucono-1,5-lactone 6-phosphate. Reaction R02736 (zwf), as in step 1 of module M00004.
(2) D-Glucono-1,5-lactone 6-phosphate <=> 6-Phospho-D-gluconate. Reaction R02035 (pgl), as in step 2 of module M00004.
(3) 6-Phospho-D-gluconate <=> 2-Dehydro-3-deoxy-6-phospho-D-gluconate. 6-Phospho-D-gluconate <=> 2-Dehydro-3-deoxy-6-phospho-D-gluconate + H2O (R02036, EC 4.2.1.12). Catalysed by phosphogluconate dehydratase: E5843_08910.
(4) 2-Dehydro-3-deoxy-6-phospho-D-gluconate <=> D-Glyceraldehyde 3-phosphate + Pyruvate (R05605, EC 4.1.2.14). Catalysed by 2-dehydro-3-deoxyphosphogluconate aldolase / (4S)-4-hydroxy-2-oxoglutarate aldolase: eda (E5843_08915).

Reductive pentose phosphate cycle (Calvin cycle) (module M00165, partly present)
(1) CO2 + D-Ribulose 1,5-bisphosphate <=> 3-Phospho-D-glycerate. Reaction R00024. No gene is listed for this step.
(2) 3-Phospho-D-glycerate <=> 3-Phospho-D-glyceroyl phosphate. ATP + 3-Phospho-D-glycerate <=> ADP + 3-Phospho-D-glyceroyl phosphate (R01512, EC 2.7.2.3). Catalysed by phosphoglycerate kinase: E5843_04175.
(3) 3-Phospho-D-glyceroyl phosphate <=> D-Glyceraldehyde 3-phosphate. D-Glyceraldehyde 3-phosphate + Orthophosphate + NAD+ <=> 3-Phospho-D-glyceroyl phosphate + NADH + H+ (R01061, EC 1.2.1.12). Catalysed by glyceraldehyde 3-phosphate dehydrogenase (phosphorylating): gap (E5843_04160).
(4) D-Glyceraldehyde 3-phosphate <=> Glycerone phosphate (R01015, EC 5.3.1.1). Catalysed by triosephosphate isomerase (TIM): E5843_09380.
(5) D-Glyceraldehyde 3-phosphate + Glycerone phosphate <=> D-Fructose 1,6-bisphosphate. D-Fructose 1,6-bisphosphate <=> Glycerone phosphate + D-Glyceraldehyde 3-phosphate (R01068, EC 4.1.2.13). Catalysed by fructose-bisphosphate aldolase, class I: E5843_00190, E5843_04185.
(6) D-Fructose 1,6-bisphosphate <=> D-Fructose 6-phosphate. D-Fructose 1,6-bisphosphate + H2O <=> D-Fructose 6-phosphate + Orthophosphate (R00762, EC 3.1.3.11). Catalysed by fructose-1,6-bisphosphatase I: E5843_00505.
(7) D-Fructose 6-phosphate + D-Glyceraldehyde 3-phosphate <=> D-Erythrose 4-phosphate + D-Xylulose 5-phosphate. Reaction R01067 (tkt), as in step 8 of module M00004.
(8) D-Erythrose 4-phosphate + Glycerone phosphate <=> Sedoheptulose 1,7-bisphosphate. Sedoheptulose 1,7-bisphosphate <=> Glycerone phosphate + D-Erythrose 4-phosphate (R01829, EC 4.1.2.13). Catalysed by fructose-bisphosphate aldolase, class I: E5843_00190, E5843_04185.
(9) From the product of step 7: D-Erythrose 4-phosphate + D-Fructose 6-phosphate <=> Sedoheptulose 7-phosphate + D-Glyceraldehyde 3-phosphate. Reaction R08575 (E5843_13560), as in step 7 of module M00004.
(10) From the product of step 8: Sedoheptulose 1,7-bisphosphate <=> Sedoheptulose 7-phosphate. Reaction R01845. No gene is listed for this step.
(11) Sedoheptulose 7-phosphate + D-Glyceraldehyde 3-phosphate <=> D-Ribose 5-phosphate + D-Xylulose 5-phosphate. Reaction R01641 (tkt), as in step 6 of module M00004.
(12) D-Ribose 5-phosphate <=> D-Ribulose 5-phosphate. Reaction R01056 (rpiA), as in step 5 of module M00004.
(13) From the product of step 11: D-Xylulose 5-phosphate <=> D-Ribulose 5-phosphate. Reaction R01529 (E5843_03325), as in step 4 of module M00004.
(14) D-Ribulose 5-phosphate <=> D-Ribulose 1,5-bisphosphate. Reaction R01523. No gene is listed for this step.

Reductive citrate cycle (Arnon-Buchanan cycle) (module M00173, partly present)
(1) Acetyl-CoA <=> Pyruvate. Reaction R01196 or R10866. No gene is listed for this step.
(2) Pyruvate <=> Phosphoenolpyruvate. ATP + Pyruvate + H2O <=> AMP + Phosphoenolpyruvate + Orthophosphate (R00199, EC 2.7.9.2). Catalysed by pyruvate, water dikinase: ppsA (E5843_08015).
(3) Phosphoenolpyruvate <=> Oxaloacetate. Orthophosphate + Oxaloacetate <=> H2O + Phosphoenolpyruvate + CO2 (R00345, EC 4.1.1.31). Catalysed by phosphoenolpyruvate carboxylase: E5843_01635.
(4) Oxaloacetate <=> (S)-Malate. Reaction R00342 (E5843_11255), as in step 8 of module M00982.
(5) (S)-Malate <=> Fumarate. Reaction R01082 (E5843_08885, E5843_08385), as in step 7 of module M00982.
(6) Fumarate <=> Succinate. Reaction R02164 (E5843_10175, E5843_10170, sdhC, sdhD), as in step 6 of module M00982.
(7) Succinate <=> Succinyl-CoA. ATP + Succinate + CoA <=> ADP + Orthophosphate + Succinyl-CoA (R00405, EC 6.2.1.5). Catalysed by succinyl-CoA synthetase alpha subunit: sucD (E5843_12420); succinyl-CoA synthetase beta subunit: sucC (E5843_12425).
(8) Succinyl-CoA <=> 2-Oxoglutarate. Reaction R01197. No gene is listed for this step.
(9) 2-Oxoglutarate <=> Isocitrate. Isocitrate + NADP+ <=> 2-Oxoglutarate + CO2 + NADPH + H+ (R00267, EC 1.1.1.42). Catalysed by isocitrate dehydrogenase: E5843_00250.
(10) Isocitrate <=> cis-Aconitate. Isocitrate <=> cis-Aconitate + H2O (R01900, EC 4.2.1.3). Catalysed by aconitate hydratase: acnA; aconitate hydratase 2 / 2-methylisocitrate dehydratase: acnB.
(11) cis-Aconitate <=> Citrate. Citrate <=> cis-Aconitate + H2O (R01325, EC 4.2.1.3). Catalysed by aconitate hydratase: acnA; aconitate hydratase 2 / 2-methylisocitrate dehydratase: acnB.
(12) Citrate <=> (3S)-Citryl-CoA. Reaction R01322. No gene is listed for this step.
(13) (3S)-Citryl-CoA <=> Oxaloacetate + Acetyl-CoA. Reaction R00354. No gene is listed for this step.

Denitrification, nitrate => nitrogen (module M00529, partly present)
(1) Nitrate <=> Nitrite. Reaction R00798. No gene is listed for this step.
(2) Nitrite <=> Nitric oxide. Nitric oxide + H2O + Ferricytochrome c <=> Nitrite + Ferrocytochrome c + H+ (R00783, EC 1.7.2.1). Catalysed by nitrite reductase (NO-forming): nirK (E5843_12210). Alternatively: Nitric oxide + H2O + Oxidized azurin <=> Nitrite + Reduced azurin + H+ (R00785, EC 1.7.2.1). Catalysed by nitrite reductase (NO-forming): nirK.
(3) Nitric oxide <=> Nitrous oxide. 2 Nitric oxide + 2 Ferrocytochrome c + 2 H+ <=> Nitrous oxide + 2 Ferricytochrome c + H2O (R00294, EC 1.7.2.5). Catalysed by nitric oxide reductase subunit C: E5843_06820; nitric oxide reductase subunit B: E5843_06825.
(4) Nitrous oxide <=> Nitrogen. Reaction R02804. No gene is listed for this step.

Further reactions
Acetyl-CoA <=> Malonyl-CoA. ATP + Acetyl-CoA + HCO3- <=> ADP + Orthophosphate + Malonyl-CoA (R00742, EC 6.4.1.2). Catalysed by acetyl-CoA carboxylase, biotin carboxylase subunit: accC (E5843_02635); acetyl-CoA carboxylase carboxyl transferase subunit alpha: E5843_06100; acetyl-CoA carboxylase carboxyl transferase subunit beta: E5843_09395; acetyl-CoA carboxylase biotin carboxyl carrier protein: E5843_02640.
3-Hydroxypropionyl-CoA <=> Propenoyl-CoA. 3-Hydroxypropionyl-CoA <=> Propenoyl-CoA + H2O (R03045, EC 4.2.1.17). Catalysed by 3-hydroxyacyl-CoA dehydrogenase / enoyl-CoA hydratase / 3-hydroxybutyryl-CoA epimerase: E5843_10365.
Propenoyl-CoA <=> Propanoyl-CoA. Propanoyl-CoA + NADP+ <=> Propenoyl-CoA + NADPH + H+ (R00919, EC 1.3.1.-). Catalysed by acrylyl-CoA reductase (NADPH): E5843_08435.
Crotonoyl-CoA <=> (S)-3-Hydroxybutanoyl-CoA. (S)-3-Hydroxybutanoyl-CoA <=> Crotonoyl-CoA + H2O (R03026, EC 4.2.1.17). Catalysed by 3-hydroxyacyl-CoA dehydrogenase / enoyl-CoA hydratase / 3-hydroxybutyryl-CoA epimerase: E5843_10365.
(S)-3-Hydroxybutanoyl-CoA <=> Acetoacetyl-CoA. (S)-3-Hydroxybutanoyl-CoA + NAD+ <=> Acetoacetyl-CoA + NADH + H+ (R01975, EC 1.1.1.35). Catalysed by 3-hydroxyacyl-CoA dehydrogenase / enoyl-CoA hydratase / 3-hydroxybutyryl-CoA epimerase: E5843_10365; 3-hydroxyacyl-CoA dehydrogenase: E5843_07430.
Acetoacetyl-CoA <=> Acetyl-CoA. 2 Acetyl-CoA <=> CoA + Acetoacetyl-CoA (R00238, EC 2.3.1.16, 2.3.1.9). Catalysed by acetyl-CoA C-acetyltransferase: E5843_01045, E5843_06630; acetyl-CoA acyltransferase: E5843_07425.
2-Hydroxymuconate semialdehyde <=> 2-Hydroxymuconate. 2-Hydroxymuconate semialdehyde + NAD+ + H2O <=> 2-Hydroxymuconate + NADH + H+ (R02762, EC 1.2.1.85). Catalysed by aminomuconate-semialdehyde/2-hydroxymuconate-6-semialdehyde dehydrogenase: E5843_08240.
2-Hydroxy-5-methyl-cis,cis-muconic semialdehyde <=> 2-Hydroxy-5-methyl-cis,cis-muconate. 2-Hydroxy-5-methyl-cis,cis-muconic semialdehyde + NAD+ + H2O <=> 2-Hydroxy-5-methyl-cis,cis-muconate + NADH + H+ (R05353, EC 1.2.1.85). Catalysed by aminomuconate-semialdehyde/2-hydroxymuconate-6-semialdehyde dehydrogenase: E5843_08240.
Acetoacetyl-CoA <=> (R)-3-Hydroxybutanoyl-CoA. (R)-3-Hydroxybutanoyl-CoA + NADP+ <=> Acetoacetyl-CoA + NADPH + H+ (R01977, EC 1.1.1.36). Catalysed by acetoacetyl-CoA reductase: E5843_08725, phbB (E5843_08735).
Oxaloacetate + Acetyl-CoA <=> Citrate. Citrate + CoA <=> Acetyl-CoA + H2O + Oxaloacetate (R00351, EC 2.3.3.1, 2.3.3.5). Catalysed by citrate synthase: E5843_04030, E5843_11245; 2-methylcitrate synthase: prpC.
Isocitrate <=> Oxalosuccinate. Isocitrate + NADP+ <=> Oxalosuccinate + NADPH + H+ (R01899, EC 1.1.1.42). Catalysed by isocitrate dehydrogenase: E5843_00250.
Oxalosuccinate <=> 2-Oxoglutarate. Oxalosuccinate <=> 2-Oxoglutarate + CO2 (R00268, EC 1.1.1.42). Catalysed by isocitrate dehydrogenase: E5843_00250.
Glutaryl-CoA <=> Crotonoyl-CoA. Glutaryl-CoA + Electron-transferring flavoprotein <=> Crotonoyl-CoA + Reduced electron-transferring flavoprotein + CO2 (R02488, EC 1.3.8.6). Catalysed by glutaryl-CoA dehydrogenase: E5843_10215.
L-2-Aminoadipate 6-semialdehyde <=> L-2-Aminoadipate (R13037). Catalysed by L-aminoadipate-semialdehyde dehydrogenase: E5843_08770.
Glycine <=> L-Serine. 5,10-Methylenetetrahydrofolate + Glycine + H2O <=> Tetrahydrofolate + L-Serine (R00945, EC 2.1.2.1). Catalysed by glycine hydroxymethyltransferase: E5843_12665.
2-Phospho-D-glycerate <=> Phosphoenolpyruvate. 2-Phospho-D-glycerate <=> Phosphoenolpyruvate + H2O (R00658, EC 4.2.1.11). Catalysed by enolase 1/2/3: E5843_05195.
trans-Cinnamate <=> cis-3-(3-Carboxyethenyl)-3,5-cyclohexadiene-1,2-diol. trans-Cinnamate + Oxygen + NADH + H+ <=> cis-3-(3-Carboxyethenyl)-3,5-cyclohexadiene-1,2-diol + NAD+ (R06783, EC 1.14.12.19). Catalysed by 3-phenylpropionate/trans-cinnamate dioxygenase ferredoxin component: E5843_04710.
5-Carboxy-2-pentenoyl-CoA <=> (3S)-3-Hydroxyadipyl-CoA. 5-Carboxy-2-pentenoyl-CoA + H2O <=> (3S)-3-Hydroxyadipyl-CoA (R06942, EC 4.2.1.17). Catalysed by 3-hydroxyacyl-CoA dehydrogenase / enoyl-CoA hydratase / 3-hydroxybutyryl-CoA epimerase: E5843_10365.
(3S)-3-Hydroxyadipyl-CoA <=> 3-Oxoadipyl-CoA. (3S)-3-Hydroxyadipyl-CoA + NAD+ <=> 3-Oxoadipyl-CoA + NADH + H+ (R06941, EC 1.1.1.35). Catalysed by 3-hydroxyacyl-CoA dehydrogenase / enoyl-CoA hydratase / 3-hydroxybutyryl-CoA epimerase: E5843_10365.
3-Oxoadipyl-CoA <=> Succinyl-CoA. Succinyl-CoA + Acetyl-CoA <=> CoA + 3-Oxoadipyl-CoA (R00829, EC 2.3.1.16). Catalysed by acetyl-CoA acyltransferase: E5843_07425.
Acetate <=> Acetyl-CoA. ATP + Acetate + CoA <=> AMP + Diphosphate + Acetyl-CoA (R00235, EC 6.2.1.1). Catalysed by acetyl-CoA synthetase: acs (E5843_13960).
10-Formyltetrahydrofolate <=> 5,10-Methenyltetrahydrofolate. 5,10-Methenyltetrahydrofolate + H2O <=> 10-Formyltetrahydrofolate + H+ (R01655, EC 3.5.4.9). Catalysed by methylenetetrahydrofolate dehydrogenase (NADP+) / methenyltetrahydrofolate cyclohydrolase: folD (E5843_07490).
5,10-Methenyltetrahydrofolate <=> 5,10-Methylenetetrahydrofolate. 5,10-Methylenetetrahydrofolate + NADP+ <=> 5,10-Methenyltetrahydrofolate + NADPH (R01220, EC 1.5.1.5). Catalysed by methylenetetrahydrofolate dehydrogenase (NADP+) / methenyltetrahydrofolate cyclohydrolase: folD.
5,10-Methylenetetrahydrofolate <=> 5-Methyltetrahydrofolate. 5-Methyltetrahydrofolate + NAD+ <=> 5,10-Methylenetetrahydrofolate + NADH + H+ (R07168, EC 1.5.1.54). Catalysed by methylenetetrahydrofolate reductase (NADH): metF (E5843_03655).
(2R)-3-Sulfolactate <=> 3-Sulfopyruvate. (2R)-3-Sulfolactate + NAD+ <=> 3-Sulfopyruvate + NADH + H+ (R07136, EC 1.1.1.37). Catalysed by malate dehydrogenase: E5843_11255.
L-Aspartate <=> 4-Phospho-L-aspartate. ATP + L-Aspartate <=> ADP + 4-Phospho-L-aspartate (R00480, EC 2.7.2.4). Catalysed by bifunctional diaminopimelate decarboxylase / aspartate kinase: E5843_04835.
4-Phospho-L-aspartate <=> L-Aspartate 4-semialdehyde. L-Aspartate 4-semialdehyde + Orthophosphate + NADP+ <=> 4-Phospho-L-aspartate + NADPH + H+ (R02291, EC 1.2.1.11). Catalysed by aspartate-semialdehyde dehydrogenase: E5843_09430.
D-Fructose 6-phosphate <=> D-Fructose 1,6-bisphosphate. ATP + D-Fructose 6-phosphate <=> ADP + D-Fructose 1,6-bisphosphate (R00756, EC 2.7.1.11). Catalysed by ATP-dependent phosphofructokinase / diphosphate-dependent phosphofructokinase: E5843_03805.
(S)-Malate <=> Pyruvate + CO2. (S)-Malate + NADP+ <=> Pyruvate + CO2 + NADPH + H+ (R00216, EC 1.1.1.40). Catalysed by malate dehydrogenase (oxaloacetate-decarboxylating)(NADP+): E5843_13530.
Sulfate <=> Adenylyl sulfate. ATP + Sulfate <=> Diphosphate + Adenylyl sulfate (R00529, EC 2.7.7.4). Catalysed by bifunctional enzyme CysN/CysC: cysC (E5843_04680); sulfate adenylyltransferase subunit 2: cysD (E5843_04675).
Adenylyl sulfate <=> 3'-Phosphoadenylyl sulfate. ATP + Adenylyl sulfate <=> ADP + 3'-Phosphoadenylyl sulfate (R00509, EC 2.7.1.25). Catalysed by bifunctional enzyme CysN/CysC: cysC.
3-(Methylthio)propanoyl-CoA <=> 3-(Methylthio)acryloyl-CoA. 3-(Methylthio)propanoyl-CoA + Acceptor <=> 3-(Methylthio)acryloyl-CoA + Reduced acceptor (R11130, EC 1.3.99.41). Catalysed by 3-(methylsulfanyl)propanoyl-CoA dehydrogenase: E5843_10710.
Succinate <=> Succinyl-CoA. Succinyl-CoA + Acetate <=> Acetyl-CoA + Succinate (R10343, EC 2.8.3.18). Catalysed by succinyl-CoA:acetate CoA-transferase: E5843_00175.
Fumarate + Acetoacetate <=> 4-Fumarylacetoacetate. Acetoacetate + Fumarate <=> 4-Fumarylacetoacetate + H2O (R01364, EC 3.7.1.2). Catalysed by fumarylacetoacetate (FAA) hydrolase: E5843_03410.
(S)-Malate <=> Glyoxylate. (S)-Malate + CoA <=> Acetyl-CoA + H2O + Glyoxylate (R00472, EC 2.3.3.9). Catalysed by malate synthase: E5843_01235.
Pyruvate <=> Phosphoenolpyruvate. ATP + Pyruvate <=> ADP + Phosphoenolpyruvate (R00200, EC 2.7.1.40). Catalysed by pyruvate kinase: pyk (E5843_04180).
Pyruvate <=> Acetyl-CoA. Pyruvate + CoA + NAD+ <=> Acetyl-CoA + CO2 + NADH + H+ (R00209, EC 1.2.1.104). Catalysed by pyruvate dehydrogenase E1 component: aceE (E5843_13505); dihydrolipoyl dehydrogenase: lpdA (E5843_08425), lpdA (E5843_13240); pyruvate dehydrogenase E2 component (dihydrolipoyllysine-residue acetyltransferase): aceF (E5843_13245).
